One subsystem of Corynebacterium glutamicum ATCC 13032_GCF_000011325.1.seed (wupeng1998/PEAR), a genome-scale metabolic model of Corynebacterium glutamicum ATCC 13032: 9 reactions and 10 genes.
The model file names no subsystems; reactions are grouped by the subsystem or pathway that their identifiers have in BiGG, VMH, KEGG or MetaCyc, so a group may be only a fragment of its pathway.

1. (R)-Lactate:NAD+ oxidoreductase, EC 1.1.1.28
   NAD + D-Lactate ⇌ NADH + Pyruvate + H+  (cytosol)
   Genes: dld

2. ATP:pyruvate,water phosphotransferase, EC 2.7.9.2
   H2O + ATP + Pyruvate → Phosphate + AMP + Phosphoenolpyruvate + 3 H+  (cytosol)
   Genes: CGL_RS02785 or CGL_RS02780

3. phosphate:oxaloacetate carboxy-lyase (adding phosphate;phosphoenolpyruvate-forming), EC 4.1.1.31
   Phosphate + Oxaloacetate + H+ ⇌ H2O + CO2 + Phosphoenolpyruvate  (cytosol)
   Genes: ppc

4. (S)-Lactate:ferricytochrome-c 2-oxidoreductase, EC 1.1.2.3
   2 Cytochrome c3+ + L-Lactate ⇌ Pyruvate + 2 H+ + 2 Cytochrome c2+  (cytosol)
   Genes: lldD

5. Acetyl phosphate phosphohydrolase, EC 3.6.1.7
   H2O + Acetylphosphate → Phosphate + Acetate + H+  (cytosol)
   Genes: CGL_RS10260

6. acetyl-CoA:glyoxylate C-acetyltransferase (thioester-hydrolysing, carboxymethyl-forming), EC 2.3.3.9, 4.1.3.2
   H2O + Acetyl-CoA + Glyoxalate → CoA + H+ + L-Malate  (cytosol)
   Genes: glcB

7. (S)-Malate:(acceptor) oxidoreductase, EC 1.1.5.4
   FAD + H+ + L-Malate ⇌ Oxaloacetate + FADH2  (cytosol)
   Genes: mqo

8. oxaloacetate carboxy-lyase (pyruvate-forming), EC 1.1.1.38, 1.1.1.40, 4.1.1.112
   Oxaloacetate + H+ → CO2 + Pyruvate  (cytosol)
   Genes: CGL_RS06420

9. (S)-malate:NAD+ oxidoreductase (decarboxylating), EC 1.1.1.38, 1.1.1.39
   NAD + L-Malate → NADH + CO2 + Pyruvate  (cytosol)
   Genes: CGL_RS14980

Subsystem: Pyruvate metabolism